A KEGG organism pathway
Organism: Streptococcus dysgalactiae subsp. equisimilis 167 (Prokaryotes > Bacteria > Bacilli > Streptococcus)
The steps and any description are KEGG's general ones. This genome's genes are matched to them by orthology.

## Reaction sequence 1 (genes listed for only part of it)
Step 1: GTP => Formamidopyrimidine nucleoside triphosphate. GTP + H2O <=> Formamidopyrimidine nucleoside triphosphate (R00428, EC 3.5.4.16). Catalysed by GTP cyclohydrolase IA: folE (SDSE167_0957).
Step 2: Formamidopyrimidine nucleoside triphosphate => 2,5-Diaminopyrimidine nucleoside triphosphate. Formamidopyrimidine nucleoside triphosphate + H2O <=> 2,5-Diaminopyrimidine nucleoside triphosphate + Formate (R05046, EC 3.5.4.16). Catalysed by GTP cyclohydrolase IA: folE.
Step 3: 2,5-Diaminopyrimidine nucleoside triphosphate <=> 2,5-Diamino-6-(5'-triphosphoryl-3',4'-trihydroxy-2'-oxopentyl)-amino-4-oxopyrimidine (R05048, EC 3.5.4.16). Catalysed by GTP cyclohydrolase IA: folE.
Step 4: 2,5-Diamino-6-(5'-triphosphoryl-3',4'-trihydroxy-2'-oxopentyl)-amino-4-oxopyrimidine => 7,8-Dihydroneopterin 3'-triphosphate. 7,8-Dihydroneopterin 3'-triphosphate + H2O <=> 2,5-Diamino-6-(5'-triphosphoryl-3',4'-trihydroxy-2'-oxopentyl)-amino-4-oxopyrimidine (R04639, EC 3.5.4.16). Catalysed by GTP cyclohydrolase IA: folE.
Step 5: 7,8-Dihydroneopterin 3'-triphosphate => Dihydroneopterin phosphate. Reaction R04638. No gene is listed for this step.
Step 6: Dihydroneopterin phosphate => 7,8-Dihydroneopterin. Reaction R04621. No gene is listed for this step.
Step 7: 7,8-Dihydroneopterin => 6-(Hydroxymethyl)-7,8-dihydropterin. 7,8-Dihydroneopterin <=> Glycolaldehyde + 6-(Hydroxymethyl)-7,8-dihydropterin (R03504, EC 4.1.2.25). Catalysed by 7,8-dihydroneopterin aldolase/epimerase/oxygenase: folQ (SDSE167_0959).
Step 8: 6-(Hydroxymethyl)-7,8-dihydropterin => 6-Hydroxymethyl-7,8-dihydropterin diphosphate. ATP + 6-(Hydroxymethyl)-7,8-dihydropterin <=> AMP + 6-Hydroxymethyl-7,8-dihydropterin diphosphate (R03503, EC 2.7.6.3). Catalysed by 2-amino-4-hydroxy-6-hydroxymethyldihydropteridine diphosphokinase: folK (SDSE167_0960).
Step 9: From the product of step 7: 6-(Hydroxymethyl)-7,8-dihydropterin => Dihydropteroate. 6-(Hydroxymethyl)-7,8-dihydropterin + 4-Aminobenzoate <=> Dihydropteroate + H2O (R03066, EC 2.5.1.15). Catalysed by dihydropteroate synthase: folP (SDSE167_0958).
Step 10: From the product of step 8: 6-Hydroxymethyl-7,8-dihydropterin diphosphate => Dihydropteroate. 6-Hydroxymethyl-7,8-dihydropterin diphosphate + 4-Aminobenzoate <=> Diphosphate + Dihydropteroate (R03067, EC 2.5.1.15). Catalysed by dihydropteroate synthase: folP.
Step 11: Dihydropteroate => Dihydrofolate. ATP + Dihydropteroate + L-Glutamate <=> ADP + Orthophosphate + Dihydrofolate (R02237, EC 6.3.2.12, 6.3.2.17). Catalysed by dihydrofolate synthase / folylpolyglutamate synthase: folC1 (SDSE167_0956), SDSE167_0845.
Step 12: Dihydrofolate <=> Tetrahydrofolate. Tetrahydrofolate + NAD+ <=> Dihydrofolate + NADH + H+ (R00936, EC 1.5.1.3). Catalysed by dihydrofolate reductase: dyr (SDSE167_0927). Alternatively: Tetrahydrofolate + NADP+ <=> Dihydrofolate + NADPH + H+ (R00939, EC 1.5.1.3). Catalysed by dihydrofolate reductase: dyr.

## Further reactions
  7,8-Dihydroneopterin => 7,8-Dihydroxanthopterin. 7,8-Dihydroneopterin + Oxygen <=> 7,8-Dihydroxanthopterin + Formate + Glycolaldehyde (R11037, EC 1.13.11.81). Catalysed by 7,8-dihydroneopterin aldolase/epimerase/oxygenase: folQ.
  7,8-Dihydroneopterin <=> 7,8-Dihydromonapterin (R11073, EC 5.1.99.8). Catalysed by 7,8-dihydroneopterin aldolase/epimerase/oxygenase: folQ.
  Dihydrofolate <=> Folate. Dihydrofolate + NAD+ <=> Folate + NADH + H+ (R02235, EC 1.5.1.3). Catalysed by dihydrofolate reductase: dyr.
  Folate => Tetrahydrofolate. Tetrahydrofolate + 2 NAD+ <=> Folate + 2 NADH + 2 H+ (R00937, EC 1.5.1.3). Catalysed by dihydrofolate reductase: dyr.
  Tetrahydrofolate <=> THF-L-glutamate. ATP + Tetrahydrofolate + L-Glutamate <=> ADP + Orthophosphate + THF-L-glutamate (R00942, EC 6.3.2.17). Catalysed by dihydrofolate synthase / folylpolyglutamate synthase: folC1, SDSE167_0845.
  Folate => Tetrahydrofolate. Tetrahydrofolate + 2 NADP+ <=> Folate + 2 NADPH + 2 H+ (R00940, EC 1.5.1.3). Catalysed by dihydrofolate reductase: dyr.
  Dihydrofolate <=> Folate. Dihydrofolate + NADP+ <=> Folate + NADPH + H+ (R02236, EC 1.5.1.3). Catalysed by dihydrofolate reductase: dyr.
  7,8-Dihydrobiopterin => Tetrahydrobiopterin. Tetrahydrobiopterin + NADP+ <=> 7,8-Dihydrobiopterin + NADPH + H+ (R11765, EC 1.5.1.3). Catalysed by dihydrofolate reductase: dyr.
  Chorismate => 4-Amino-4-deoxychorismate. Chorismate + L-Glutamine <=> 4-Amino-4-deoxychorismate + L-Glutamate (R01716, EC 2.6.1.85). Catalysed by para-aminobenzoate synthetase / 4-amino-4-deoxychorismate lyase: SDSE167_0223.
  4-Amino-4-deoxychorismate => 4-Aminobenzoate. 4-Amino-4-deoxychorismate <=> 4-Aminobenzoate + Pyruvate (R05553, EC 4.1.3.38). Catalysed by para-aminobenzoate synthetase / 4-amino-4-deoxychorismate lyase: SDSE167_0223.
  THF-polyglutamate <=> THF-polyglutamate. ATP + THF-polyglutamate(n) + L-Glutamate <=> ADP + Orthophosphate + THF-polyglutamate(n+1) (R04241, EC 6.3.2.17). Catalysed by dihydrofolate synthase / folylpolyglutamate synthase: folC1, SDSE167_0845.

This pathway is Folate biosynthesis - Streptococcus dysgalactiae subsp. equisimilis 167.
KEGG pathway sdq00790
Class: Metabolism > Metabolism of cofactors and vitamins
